Gut microbiome atlas model msp_0745: Fatty acid biosynthesis
Organism: Lachnospiraceae bacterium UBA7096 (metagenomic species pangenome msp_0745)
25 reactions.
The model file names no subsystems; reactions are grouped by the subsystem or pathway that their identifiers have in BiGG, VMH, KEGG or MetaCyc, so a group may be only a fragment of its pathway.

1. Acetyl-CoA:carbon-dioxide ligase (ADP-forming) (rxn00533), EC 6.4.1.2
   ATP + Acetyl-CoA + H2CO3 <-> ADP + Phosphate + H+ + Malonyl-CoA  (cytosol)

2. malonyl-ACP:[acyl-carrier-protein] transferase (rxn05465), EC 2.3.1.0, 2.3.1.39, 2.3.1.85, 2.3.1.86
   Malonyl-CoA + ACP <-> CoA + Malonyl-acyl-carrierprotein-  (cytosol)

3. Octanoyl-[acyl-carrier protein]:malonyl-[acyl-carrier-protein] (rxn05343), EC 2.3.1.41, 2.3.1.85, 2.3.1.86, 2.3.1.179, 2.3.1.180
   H+ + Octanoyl-ACP + Malonyl-acyl-carrierprotein- -> CO2 + 3-oxodecanoyl-acp + ACP  (cytosol)

4. (3R)-3-Hydroxydecanoyl-[acyl-carrier-protein]:NADP+ oxidoreductase (rxn05338), EC 1.1.1.100, 2.3.1.85, 2.3.1.86
   NADPH + H+ + 3-oxodecanoyl-acp -> NADP + (R)-3-Hydroxydecanoyl-[acyl-carrier protein]  (cytosol)

5. Tetradecanoyl-[acyl-carrier protein]:malonyl-[acyl-carrier-protein] (rxn05344), EC 2.3.1.41, 2.3.1.85, 2.3.1.86, 2.3.1.179, 2.3.1.180
   H+ + Myristoyl-ACP + Malonyl-acyl-carrierprotein- -> CO2 + 3-oxohexadecanoyl-acp + ACP  (cytosol)

6. (3R)-3-Hydroxypalmitoyl-[acyl-carrier-protein]:NADP+ oxidoreductase (rxn05336), EC 1.1.1.100, 2.3.1.85, 2.3.1.86
   NADPH + H+ + 3-oxohexadecanoyl-acp -> NADP + R-3-hydroxypalmitoyl-acyl-carrierprotein-  (cytosol)

7. dodecanoyl-[acyl-carrier-protein]:malonyl-[acyl-carrier-protein] (rxn05345), EC 2.3.1.41, 2.3.1.85, 2.3.1.86, 2.3.1.179, 2.3.1.180
   H+ + Dodecanoyl-ACP + Malonyl-acyl-carrierprotein- -> CO2 + 3-oxotetradecanoyl-acp + ACP  (cytosol)

8. (3R)-3-Hydroxytetradecanoyl-[acyl-carrier-protein]:NADP+ (rxn05342), EC 1.1.1.100, 2.3.1.85, 2.3.1.86
   NADPH + H+ + 3-oxotetradecanoyl-acp -> NADP + HMA  (cytosol)

9. butyryl-[acyl-carrier protein]:malonyl-[acyl-carrier-protein] (rxn05346), EC 2.3.1.41, 2.3.1.85, 2.3.1.86, 2.3.1.179, 2.3.1.180
   H+ + Butyryl-ACP + Malonyl-acyl-carrierprotein- -> CO2 + 3-Oxohexanoyl-[acp] + ACP  (cytosol)

10. (3R)-3-Hydroxyhexanoyl-[acyl-carrier-protein]:NADP+ oxidoreductase (rxn05337), EC 1.1.1.100, 2.3.1.85, 2.3.1.86
   NADPH + H+ + 3-Oxohexanoyl-[acp] -> NADP + D-3-Hydroxyhexanoyl-[acp]  (cytosol)

11. Acyl-[acyl-carrier-protein]:malonyl-[acyl-carrier-protein] (rxn05347), EC 2.3.1.41, 2.3.1.85, 2.3.1.86, 2.3.1.179, 2.3.1.180
   H+ + Malonyl-acyl-carrierprotein- + Acetyl-ACP -> CO2 + Acetoacetyl-ACP + ACP  (cytosol)

12. (3R)-3-Hydroxybutanoyl-[acyl-carrier protein]:NADP+ oxidoreductase (rxn05339), EC 1.1.1.100, 2.3.1.85, 2.3.1.86
   NADP + (R)-3-Hydroxybutanoyl-[acyl-carrier protein] <-> NADPH + H+ + Acetoacetyl-ACP  (cytosol)

13. Decanoyl-[acyl-carrier protein]:malonyl-[acyl-carrier-protein] (rxn05348), EC 2.3.1.41, 2.3.1.85, 2.3.1.86, 2.3.1.179, 2.3.1.180
   H+ + Decanoyl-ACP + Malonyl-acyl-carrierprotein- -> CO2 + 3-oxododecanoyl-acp + ACP  (cytosol)

14. (3R)-3-Hydroxydodecanoyl-[acyl-carrier-protein]:NADP+ oxidoreductase (rxn05340), EC 1.1.1.100, 2.3.1.85, 2.3.1.86
   NADPH + H+ + 3-oxododecanoyl-acp -> NADP + D-3-Hydroxydodecanoyl-[acp]  (cytosol)

15. hexanoyl-[acyl-carrier protein]:malonyl-[acyl-carrier-protein] (rxn05350), EC 2.3.1.41, 2.3.1.85, 2.3.1.86, 2.3.1.179, 2.3.1.180
   H+ + Hexanoyl-ACP + Malonyl-acyl-carrierprotein- -> CO2 + 3-oxooctanoyl-acp + ACP  (cytosol)

16. (3R)-3-Hydroxyoctanoyl-[acyl-carrier-protein]:NADP+ oxidoreductase (rxn05341), EC 1.1.1.100, 2.3.1.85, 2.3.1.86
   NADPH + H+ + 3-oxooctanoyl-acp -> NADP + (R)-3-Hydroxyoctanoyl-[acyl-carrier protein]  (cytosol)

17. Butyryl-[acyl-carrier protein]:malonyl-CoA (rxn05322), EC 1.3.1.9, 2.3.1.86
   NADH + H+ + But-2-enoyl-[acyl-carrier protein] -> NAD + Butyryl-ACP  (cytosol)

18. Tetradecanoyl-[acyl-carrier protein]:malonyl-CoA (rxn05323), EC 1.3.1.9, 2.3.1.86
   NADH + H+ + (2E)-Tetradecenoyl-[acp] -> NAD + Myristoyl-ACP  (cytosol)

19. Dodecanoyl-[acyl-carrier protein]:malonyl-CoA (rxn05324), EC 1.3.1.9, 2.3.1.86
   NADH + H+ + (2E)-Dodecenoyl-[acp] -> NAD + Dodecanoyl-ACP  (cytosol)

20. Octanoyl-[acyl-carrier protein]:malonyl-CoA (rxn05325), EC 1.3.1.9, 2.3.1.86
   NADH + H+ + (2E)-Octenoyl-[acp] -> NAD + Octanoyl-ACP  (cytosol)

21. Hexanoyl-[acyl-carrier protein]:malonyl-CoA (rxn05326), EC 1.3.1.9, 2.3.1.86
   NADH + H+ + (2E)-Hexenoyl-[acp] -> NAD + Hexanoyl-ACP  (cytosol)

22. Decanoyl-[acyl-carrier protein]:malonyl-CoA (rxn05327), EC 1.3.1.9, 2.3.1.86
   NADH + H+ + (2E)-Decenoyl-[acp] -> NAD + Decanoyl-ACP  (cytosol)

23. Hexadecanoyl-[acyl-carrier protein]:malonyl-CoA (rxn05328), EC 1.3.1.9, 2.3.1.86
   NADH + H+ + (2E)-Hexadecenoyl-[acp] -> NAD + hexadecanoyl-acp  (cytosol)

24. 3oxoacyl-acp reductase (c18:0) (rxn07577), EC 1.1.1.100
   NADPH + H+ + 3-Oxostearoyl-[acp] -> NADP + 3-Hydroxystearoyl-[acp]  (cytosol)

25. rxn07579, EC 1.3.1.-
   NADH + H+ + (2E)-Octadecenoyl-[acp] -> NAD + Stearoyl-[acyl-carrier protein]  (cytosol)